Peptidoglycan biosynthesis in Schleiferilactobacillus harbinensis DSM 16991
Subsystem of Lactobacillus harbinensis DSM 16991 (Tjmoutinho/Lactobacillus), a genome-scale metabolic model of Schleiferilactobacillus harbinensis DSM 16991. It holds 7 reactions and 5 genes.
The model file names no subsystems; reactions are grouped by the subsystem or pathway that their identifiers have in BiGG, VMH, KEGG or MetaCyc, so a group may be only a fragment of its pathway.

- ATP + L-Lysine + UDP-N-acetylmuramoyl-L-alanyl-D-glutamate <-> ADP + Phosphate + H+ + UDP-N-acetylmuramoyl-L-alanyl-D-glutamyl-L-lysine in the cytosol. UDP-N-acetylmuramoyl-L-alanyl-D-glutamate:L-lysine gamma-ligase (ADP-forming) (EC 6.3.2.7), encoded by 1122147_._3_._peg_._1614.
- H2O + Bactoprenyl diphosphate -> Phosphate + 2 H+ + Undecaprenylphosphate in the cytosol. Undecaprenyl-diphosphate phosphohydrolase (EC 3.6.1.27), encoded by 1122147_._3_._peg_._367.
- Undecaprenylphosphate + UDPMurAc(oyl-L-Ala-D-gamma-Glu-L-Lys-D-Ala-D-Ala) <-> UMP + MurAc(oyl-L-Ala-D-gamma-Glu-L-Lys-D-Ala-D-Ala)-diphospho- undecaprenol in the cytosol. UDPMurAc(oyl-L-Ala-D-gamma-Glu-L-Lys-D-Ala-D-Ala):undecaprenyl-phosphate phospho-N-acetylmuramoyl-pentapeptide-transferase (EC 2.7.8.13), encoded by 1122147_._3_._peg_._87.
- Undecaprenylphosphate + UDP-N-acetylmuramoyl-L-alanyl-D-glutamyl-6-carboxy-L-lysyl-D-alanyl- D-alanine <-> UMP + Undecaprenyl-diphospho-N-acetylmuramoyl-L-alanyl-D-glutamyl-meso-2-6-diaminopimeloyl-D-alanyl-D-alanine in the cytosol. UDP-N-acetylmuramoyl-L-alanyl-gamma-D-glutamyl-meso-2,6-diaminopimeloyl-D-alanyl-D-alanine:undecaprenyl-phosphate phospho-N-acetylmuramoyl-pentapeptide-transferase (EC 2.7.8.13), encoded by 1122147_._3_._peg_._87.
- UDP-N-acetylglucosamine + Undecaprenyl-diphospho-N-acetylmuramoyl-L-alanyl-D-glutamyl-meso-2-6-diaminopimeloyl-D-alanyl-D-alanine <-> UDP + Undecaprenyl-diphospho-N-acetylmuramoyl--N-acetylglucosamine-L-ala-D-glu-meso-2-6-diaminopimeloyl-D-ala-D-ala in the cytosol. UDP-N-acetyl-D-glucosamine:undecaprenyl-diphospho-N-acetylmuramoyl-L-alanyl-gamma-D-glutamyl-meso-2,6-diaminopimeloyl-D-alanyl-D-alanine 4-beta-N-acetylglucosaminlytransferase (EC 2.4.1.227), encoded by 1122147_._3_._peg_._89.
- UDP-N-acetylglucosamine + MurAc(oyl-L-Ala-D-gamma-Glu-L-Lys-D-Ala-D-Ala)-diphospho- undecaprenol <-> UDP + Undecaprenyl-diphospho-N-acetylmuramoyl-(N-acetylglucosamine)-L-alanyl-gamma-D-glutamyl-L-lysyl-D-alanyl-D-alanine in the cytosol. UDP-N-acetyl-D-glucosamine:N-acetyl-alpha-D-muramyl(oyl-L-Ala-gamma-D-Glu-L-Lys-D-Ala-D-Ala)-diphosphoundecaprenol 4-beta-N-acetylglucosaminlytransferase (EC 2.4.1.227), encoded by 1122147_._3_._peg_._89.
- ATP + NH3 + Undecaprenyl-diphospho-N-acetylmuramoyl-(N-acetylglucosamine)-L-alanyl-gamma-D-glutamyl-L-lysyl-D-alanyl-D-alanine -> ADP + Phosphate + H+ + Undecaprenyl-diphospho-N-acetylmuramoyl-(N-acetylglucosamine)-L-alanyl-D-isoglutaminyl-L-lysyl-D-alanyl-D-alanine in the cytosol. Undecaprenyl-diphospho-N-acetylmuramoyl-(N-acetylglucosamine)-L-alanyl-gamma-D-glutamyl-L-lysyl-D-alanyl-D-alanine:ammonia ligase (ADP-forming) (EC 6.3.5.-), encoded by 1122147_._3_._peg_._1606.